A KEGG organism pathway
Organism: Radiobacillus kanasensis (Prokaryotes > Bacteria > Bacilli > Radiobacillus)
Projected from a reference pathway through KEGG orthologs, so not all of it need apply to this organism.

Reaction sequence 1
1. Sulfate => Adenylyl sulfate. ATP + Sulfate <=> Diphosphate + Adenylyl sulfate (R00529, EC 2.7.7.4). Catalysed by sulfate adenylyltransferase: sat (KO561_12635).
2. Adenylyl sulfate => 3'-Phosphoadenylyl sulfate. ATP + Adenylyl sulfate <=> ADP + 3'-Phosphoadenylyl sulfate (R00509, EC 2.7.1.25). Catalysed by adenylylsulfate kinase: cysC (KO561_12630).
3. 3'-Phosphoadenylyl sulfate => Sulfite. Thioredoxin + 3'-Phosphoadenylyl sulfate <=> Thioredoxin disulfide + Sulfite + Adenosine 3',5'-bisphosphate (R02021, EC 1.8.4.8). Catalysed by phosphoadenosine phosphosulfate reductase: KO561_12650.
4. Sulfite => Hydrogen sulfide. Hydrogen sulfide + 3 NADP+ + 3 H2O <=> Sulfite + 3 NADPH + 3 H+ (R00858, EC 1.8.1.2). Catalysed by sulfite reductase (NADPH) flavoprotein alpha-component: KO561_12645; sulfite reductase (NADPH) hemoprotein beta-component: cysI (KO561_12640).

Further reactions
Hydrogen sulfide => L-Cysteine. O-Acetyl-L-serine + Hydrogen sulfide <=> L-Cysteine + Acetate (R00897, EC 2.5.1.47). Catalysed by cysteine synthase: cysK (KO561_09710), cysK (KO561_20330).

Other genes on the map
KO561_07975: DoxX family protein [K16937; EC 1.8.5.2]

This pathway is Sulfur cycle - Radiobacillus kanasensis.
KEGG pathway rax01320
Class: Pathway map

Modules complete in this genome
Cysteine biosynthesis, serine => cysteine (M00021)
Assimilatory sulfate reduction, sulfate => H2S (M00176)
